# Microbial metabolism in diverse environments - Sporosarcina sp. P33 (part 2 of 2)
KEGG pathway spor01120
Organism: Sporosarcina sp. P33 (Prokaryotes > Bacteria > Bacilli > Sporosarcina)
Projected from a reference pathway through KEGG orthologs, so not all of it need apply to this organism.

## Further reactions
Glycolate <=> Glyoxylate. Glycolate + NADP+ <=> Glyoxylate + NADPH + H+ (R00465, EC 1.1.1.79). Catalysed by glyoxylate/hydroxypyruvate/2-ketogluconate reductase: SporoP33_12950.
Glycolate <=> Glyoxylate. Glycolate + NAD+ <=> Glyoxylate + NADH + H+ (R00717, EC 1.1.1.26). Catalysed by glyoxylate reductase: SporoP33_10990.
Succinate <=> Succinyl-CoA. Succinyl-CoA + Acetate <=> Acetyl-CoA + Succinate (R10343, EC 2.8.3.18). Catalysed by succinyl-CoA:acetate CoA-transferase: SporoP33_10895.
(S)-Malate <=> Glyoxylate. (S)-Malate + CoA <=> Acetyl-CoA + H2O + Glyoxylate (R00472, EC 2.3.3.9). Catalysed by malate synthase: SporoP33_03120.
Pyruvate <=> Phosphoenolpyruvate. ATP + Pyruvate <=> ADP + Phosphoenolpyruvate (R00200, EC 2.7.1.40). Catalysed by pyruvate kinase: SporoP33_02280.
Pyruvate <=> Acetyl-CoA. Pyruvate + CoA + NAD+ <=> Acetyl-CoA + CO2 + NADH + H+ (R00209, EC 1.2.1.104). Catalysed by pyruvate dehydrogenase E1 component subunit alpha: SporoP33_13555; pyruvate dehydrogenase E1 component subunit beta: SporoP33_13560; dihydrolipoyl dehydrogenase: SporoP33_00440, SporoP33_01085, SporoP33_13570; pyruvate dehydrogenase E2 component (dihydrolipoyllysine-residue acetyltransferase): SporoP33_01070, SporoP33_13565.
Succinate semialdehyde <=> Succinate. Succinate semialdehyde + NAD+ + H2O <=> Succinate + NADH + H+ (R00713, EC 1.2.1.16). Catalysed by succinate-semialdehyde dehydrogenase / glutarate-semialdehyde dehydrogenase: gabD.
Succinate semialdehyde <=> Succinate. Succinate semialdehyde + NADP+ + H2O <=> Succinate + NADPH + H+ (R00714, EC 1.2.1.16, 1.2.1.79). Catalysed by succinate-semialdehyde dehydrogenase / glutarate-semialdehyde dehydrogenase: gabD.
(S)-3-Hydroxybutanoyl-CoA <=> Acetoacetyl-CoA. (S)-3-Hydroxybutanoyl-CoA + NADP+ <=> Acetoacetyl-CoA + NADPH + H+ (R01976, EC 1.1.1.157). Catalysed by 3-hydroxybutyryl-CoA dehydrogenase: SporoP33_11370.
Adipyl-CoA <=> 5-Carboxy-2-pentenoyl-CoA. Adipyl-CoA + FAD <=> 5-Carboxy-2-pentenoyl-CoA + FADH2 (R06943, EC 1.3.99.-). Catalysed by acyl-CoA dehydrogenase: SporoP33_01580.
L-Glutamate <=> 2-Oxoglutarate. L-Glutamate + NAD+ + H2O <=> 2-Oxoglutarate + Ammonia + NADH + H+ (R00243, EC 1.4.1.2). Catalysed by glutamate dehydrogenase: SporoP33_03670.
2-Oxoglutarate <=> Succinyl-CoA. 2-Oxoglutarate + CoA + NAD+ <=> Succinyl-CoA + CO2 + NADH + H+ (R08549, EC 1.2.1.105). Catalysed by 2-oxoglutarate dehydrogenase E1 component: SporoP33_00900; dihydrolipoyl dehydrogenase: SporoP33_00440, SporoP33_01085, SporoP33_13570; 2-oxoglutarate dehydrogenase E2 component (dihydrolipoamide succinyltransferase): SporoP33_00895.
L-Glutamyl-tRNA(Glu) <=> (S)-4-Amino-5-oxopentanoate. L-Glutamyl-tRNA(Glu) + NADPH + H+ <=> (S)-4-Amino-5-oxopentanoate + tRNA(Glu) + NADP+ (R04109, EC 1.2.1.70). Catalysed by glutamyl-tRNA reductase: SporoP33_01685.
(S)-4-Amino-5-oxopentanoate <=> 5-Aminolevulinate. 5-Aminolevulinate <=> (S)-4-Amino-5-oxopentanoate (R02272, EC 5.4.3.8). Catalysed by glutamate-1-semialdehyde 2,1-aminomutase: SporoP33_01660, SporoP33_05255.
5-Aminolevulinate <=> Porphobilinogen. 2 5-Aminolevulinate <=> Porphobilinogen + 2 H2O (R00036, EC 4.2.1.24). Catalysed by porphobilinogen synthase: SporoP33_01665.
Porphobilinogen <=> Hydroxymethylbilane. 4 Porphobilinogen + H2O <=> Hydroxymethylbilane + 4 Ammonia (R00084, EC 2.5.1.61). Catalysed by hydroxymethylbilane synthase: SporoP33_01675.
Hydroxymethylbilane <=> Uroporphyrinogen III. Hydroxymethylbilane <=> Uroporphyrinogen III + H2O (R03165, EC 4.2.1.75). Catalysed by uroporphyrinogen-III synthase: SporoP33_01670.
Uroporphyrinogen III <=> Precorrin 2. 2 S-Adenosyl-L-methionine + Uroporphyrinogen III <=> 2 S-Adenosyl-L-homocysteine + Precorrin 2 (R03194, EC 2.1.1.107). Catalysed by uroporphyrin-III C-methyltransferase: SporoP33_05435, SporoP33_07685.
Isocitrate <=> Glyoxylate. Isocitrate <=> Succinate + Glyoxylate (R00479, EC 4.1.3.1). Catalysed by isocitrate/methylisocitrate lyase: SporoP33_12580.
3-Phospho-D-glycerate <=> 3-Phosphonooxypyruvate. 3-Phospho-D-glycerate + NAD+ <=> 3-Phosphonooxypyruvate + NADH + H+ (R01513, EC 1.1.1.95). Catalysed by D-3-phosphoglycerate dehydrogenase / 2-oxoglutarate reductase: SporoP33_02985.
Glycerone phosphate <=> Methylglyoxal. Glycerone phosphate <=> Methylglyoxal + Orthophosphate (R01016, EC 4.2.3.3). Catalysed by methylglyoxal synthase: SporoP33_05015.
D-Ribose 5-phosphate <=> 5-Phospho-alpha-D-ribose 1-diphosphate. ATP + D-Ribose 5-phosphate <=> AMP + 5-Phospho-alpha-D-ribose 1-diphosphate (R01049, EC 2.7.6.1). Catalysed by ribose-phosphate pyrophosphokinase: SporoP33_09595.
Glutaryl-CoA <=> Glutaconyl-1-CoA. Glutaryl-CoA + Acceptor <=> Glutaconyl-1-CoA + Reduced acceptor (R05579, EC 1.3.99.32). Catalysed by glutaryl-CoA dehydrogenase (non-decarboxylating): SporoP33_11030.
D-Lysine <=> 6-Amino-2-oxohexanoate. D-Lysine + 2-Oxo acid <=> 6-Amino-2-oxohexanoate + D-Amino acid (R02851, EC 2.6.1.21). Catalysed by D-alanine transaminase: SporoP33_02560.
L-Serine <=> O-Acetyl-L-serine. L-Serine + Acetyl-CoA <=> O-Acetyl-L-serine + CoA (R00586, EC 2.3.1.30). Catalysed by serine O-acetyltransferase: SporoP33_07995.
Hydrogen sulfide + O-Acetyl-L-serine <=> Acetate + L-Cysteine. O-Acetyl-L-serine + Hydrogen sulfide <=> L-Cysteine + Acetate (R00897, EC 2.5.1.47). Catalysed by cysteine synthase: SporoP33_02670, SporoP33_09705.
L-Serine <=> 5,10-Methylenetetrahydromethanopterin. L-Serine + 5,6,7,8-Tetrahydromethanopterin <=> 5,10-Methylenetetrahydromethanopterin + Glycine + H2O (R09099, EC 2.1.2.1). Catalysed by glycine hydroxymethyltransferase: SporoP33_11505.
2-Phospho-D-glycerate <=> 3-Phospho-D-glycerate (R01518, EC 5.4.2.11, 5.4.2.12). Catalysed by 2,3-bisphosphoglycerate-independent phosphoglycerate mutase: SporoP33_04745; 2,3-bisphosphoglycerate-dependent phosphoglycerate mutase: SporoP33_06260.
Formate <=> CO2. Formate + NAD+ <=> H+ + CO2 + NADH (R00519, EC 1.17.1.9). Catalysed by formate dehydrogenase major subunit: SporoP33_14765.
2,3-Dihydroxytoluene <=> 2-Hydroxy-6-keto-2,4-heptadienoate. 2,3-Dihydroxytoluene + Oxygen <=> 2-Hydroxy-6-keto-2,4-heptadienoate (R04089, EC 1.13.11.2). Catalysed by catechol 2,3-dioxygenase: SporoP33_03085.
S-(Hydroxymethyl)glutathione <=> S-Formylglutathione. S-(Hydroxymethyl)glutathione + NAD+ <=> S-Formylglutathione + NADH + H+ (R06983, EC 1.1.1.284). Catalysed by S-(hydroxymethyl)glutathione dehydrogenase / alcohol dehydrogenase: SporoP33_09040.
S-Formylglutathione <=> Formate. S-Formylglutathione + H2O <=> Formate + Glutathione (R00527, EC 3.1.2.12). Catalysed by S-formylglutathione hydrolase: SporoP33_09045.
D-Gluconic acid <=> 2-Keto-D-gluconic acid. D-Gluconic acid + NADP+ <=> 2-Keto-D-gluconic acid + NADPH + H+ (R01739, EC 1.1.1.215). Catalysed by glyoxylate/hydroxypyruvate/2-ketogluconate reductase: SporoP33_12950.
D-Gluconic acid <=> 2-Keto-D-gluconic acid. D-Gluconic acid + FAD <=> 2-Keto-D-gluconic acid + FADH2 (R01741, EC 1.1.99.3). Catalysed by gluconate 2-dehydrogenase alpha chain: SporoP33_00560; gluconate 2-dehydrogenase gamma chain: SporoP33_00555.
2-Dehydro-3-deoxy-D-gluconate <=> (4S)-4,6-Dihydroxy-2,5-dioxohexanoate. 2-Dehydro-3-deoxy-D-gluconate + NAD+ <=> (4S)-4,6-Dihydroxy-2,5-dioxohexanoate + NADH + H+ (R01542, EC 1.1.1.127). Catalysed by 2-dehydro-3-deoxy-D-gluconate 5-dehydrogenase: SporoP33_12995.
L-Aspartate 4-semialdehyde <=> (2S,4S)-4-Hydroxy-2,3,4,5-tetrahydrodipicolinate. L-Aspartate 4-semialdehyde + Pyruvate <=> (2S,4S)-4-Hydroxy-2,3,4,5-tetrahydrodipicolinate + H2O (R10147, EC 4.3.3.7). Catalysed by 4-hydroxy-tetrahydrodipicolinate synthase: SporoP33_08905, SporoP33_12040, SporoP33_14540.
3-Hydroxypimeloyl-CoA <=> 3-Oxopimeloyl-CoA. 3-Hydroxypimeloyl-CoA + NAD+ <=> 3-Oxopimeloyl-CoA + NADH + H+ (R05305, EC 1.1.1.35). Catalysed by 3-hydroxyacyl-CoA dehydrogenase: SporoP33_03965.
3-Oxopimeloyl-CoA <=> Glutaryl-CoA. 3-Oxopimeloyl-CoA + CoA <=> Glutaryl-CoA + Acetyl-CoA (R05586, EC 2.3.1.16). Catalysed by acetyl-CoA acyltransferase: SporoP33_03960.
(S)-Allantoin <=> Allantoate. (S)-Allantoin + H2O <=> Allantoate (R02425, EC 3.5.2.5). Catalysed by allantoinase: SporoP33_12770.
Urea <=> HCO3- + Ammonia. Urea + 2 H2O <=> HCO3- + 2 Ammonia (R13420, EC 3.5.1.5). Catalysed by urease subunit alpha: ureC (SporoP33_07630); urease subunit beta: SporoP33_07635; urease subunit gamma: SporoP33_07640.
Ammonia <=> L-Glutamine. ATP + L-Glutamate + Ammonia <=> ADP + Orthophosphate + L-Glutamine (R00253, EC 6.3.1.2). Catalysed by glutamine synthetase: SporoP33_05680.
Acrylic acid <=> Acrylamide. Acrylic acid + Ammonia <=> Acrylamide + H2O (R05551, EC 3.5.1.4). Catalysed by amidase: SporoP33_10005.
3'-Phosphoadenylyl sulfate <=> Adenylyl sulfate. 3'-Phosphoadenylyl sulfate + H2O <=> Adenylyl sulfate + Orthophosphate (R00508, EC 3.1.3.7). Catalysed by bifunctional oligoribonuclease and PAP phosphatase NrnA: SporoP33_02310.
O-Succinyl-L-homoserine + Hydrogen sulfide <=> L-Homocysteine + Succinate (R01288, EC 2.5.1.48). Catalysed by cystathionine gamma-synthase: SporoP33_06145.
Thiosulfate <=> Sulfite. Thiosulfate + Cyanide ion <=> Sulfite + Thiocyanate (R01931, EC 2.8.1.1). Catalysed by thiosulfate/3-mercaptopyruvate sulfurtransferase: SporoP33_15370.
Parapyruvate <=> Pyruvate. Parapyruvate <=> 2 Pyruvate (R00008, EC 4.1.3.17). Catalysed by 4-hydroxy-4-methyl-2-oxoglutarate aldolase: SporoP33_10665.
4-Carboxy-4-hydroxy-2-oxoadipate <=> Pyruvate + Oxaloacetate. 4-Carboxy-4-hydroxy-2-oxoadipate <=> Oxaloacetate + Pyruvate (R00350, EC 4.1.3.17). Catalysed by 4-hydroxy-4-methyl-2-oxoglutarate aldolase: SporoP33_10665.
Ethanol <=> Acetaldehyde. Ethanol + NAD+ <=> Acetaldehyde + NADH + H+ (R00754, EC 1.1.1.1). Catalysed by S-(hydroxymethyl)glutathione dehydrogenase / alcohol dehydrogenase: SporoP33_09040; alcohol dehydrogenase: SporoP33_11600.
D-Fructose 1-phosphate <=> Glycerone phosphate. D-Fructose 1-phosphate <=> Glycerone phosphate + D-Glyceraldehyde (R02568, EC 4.1.2.13). Catalysed by fructose-bisphosphate aldolase, class II: SporoP33_11415.
Butanal <=> Butanoyl-CoA. Butanal + CoA + NAD+ <=> Butanoyl-CoA + NADH + H+ (R01172, EC 1.2.1.10). Catalysed by acetaldehyde dehydrogenase (acetylating): SporoP33_08460.
Butanoyl-CoA <=> Crotonoyl-CoA. Butanoyl-CoA + FAD <=> FADH2 + Crotonoyl-CoA (R01175, EC 1.3.8.1). Catalysed by butyryl-CoA dehydrogenase: SporoP33_11380.
L-Homoserine <=> O-Phospho-L-homoserine. ATP + L-Homoserine <=> ADP + O-Phospho-L-homoserine (R01771, EC 2.7.1.39). Catalysed by homoserine kinase: SporoP33_09350.
O-Phospho-L-homoserine <=> L-Threonine. O-Phospho-L-homoserine + H2O <=> L-Threonine + Orthophosphate (R01466, EC 4.2.3.1). Catalysed by threonine synthase: SporoP33_06590, SporoP33_08735, SporoP33_09345.
L-Threonine <=> Glycine. L-Threonine <=> Glycine + Acetaldehyde (R00751, EC 4.1.2.48). Catalysed by threonine aldolase: SporoP33_01115.
L-Homoserine <=> L-Aspartate 4-semialdehyde. L-Homoserine + NAD+ <=> L-Aspartate 4-semialdehyde + NADH + H+ (R01773, EC 1.1.1.3). Catalysed by homoserine dehydrogenase: SporoP33_09340.
L-Homoserine <=> L-Aspartate 4-semialdehyde. L-Homoserine + NADP+ <=> L-Aspartate 4-semialdehyde + NADPH + H+ (R01775, EC 1.1.1.3). Catalysed by homoserine dehydrogenase: SporoP33_09340.
L-Homoserine <=> O-Succinyl-L-homoserine. Succinyl-CoA + L-Homoserine <=> CoA + O-Succinyl-L-homoserine (R01777, EC 2.3.1.46). Catalysed by homoserine O-succinyltransferase/O-acetyltransferase: SporoP33_02970.
L-Rhamnonate <=> 2-Dehydro-3-deoxy-L-rhamnonate. L-Rhamnonate <=> 2-Dehydro-3-deoxy-L-rhamnonate + H2O (R03774, EC 4.2.1.90). Catalysed by L-rhamnonate dehydratase: SporoP33_06685.
4-Hydroxyphenylacetate <=> 3,4-Dihydroxyphenylacetate. 4-Hydroxyphenylacetate + Oxygen + NADH + H+ <=> 3,4-Dihydroxyphenylacetate + NAD+ + H2O (R02698, EC 1.14.14.9). Catalysed by 4-hydroxyphenylacetate 3-monooxygenase: SporoP33_07570.
meso-2,6-Diaminoheptanedioate <=> L-Lysine. meso-2,6-Diaminoheptanedioate <=> L-Lysine + CO2 (R00451, EC 4.1.1.20). Catalysed by diaminopimelate decarboxylase: SporoP33_14925.
2-Carboxy-2,5-dihydro-5-oxofuran-2-acetate <=> 2-Oxo-2,3-dihydrofuran-5-acetate. 2-Carboxy-2,5-dihydro-5-oxofuran-2-acetate <=> 2-Oxo-2,3-dihydrofuran-5-acetate + CO2 (R03470, EC 4.1.1.44). Catalysed by 4-carboxymuconolactone decarboxylase: SporoP33_02415, SporoP33_06660.
D-Allose 6-phosphate <=> D-Allulose 6-phosphate (R09030, EC 5.3.1.6). Catalysed by ribose 5-phosphate isomerase B: SporoP33_11495.
3-Hydroxy-3-(4-methylpent-3-en-1-yl)glutaryl-CoA <=> 7-Methyl-3-oxo-6-octenoyl-CoA. 3-Hydroxy-3-(4-methylpent-3-en-1-yl)glutaryl-CoA <=> 7-Methyl-3-oxo-6-octenoyl-CoA + Acetate (R08090, EC 4.1.3.4). Catalysed by hydroxymethylglutaryl-CoA lyase: SporoP33_06805, SporoP33_14725.
7-Methyl-3-oxo-6-octenoyl-CoA <=> 5-Methylhex-4-enoyl-CoA + Acetyl-CoA. 7-Methyl-3-oxo-6-octenoyl-CoA + CoA <=> 5-Methylhex-4-enoyl-CoA + Acetyl-CoA (R08091, EC 2.3.1.16). Catalysed by acetyl-CoA acyltransferase: SporoP33_03960.
5-Methyl-3-oxo-4-hexenoyl-CoA <=> 3-Methylcrotonyl-CoA. 5-Methyl-3-oxo-4-hexenoyl-CoA + CoA <=> 3-Methylcrotonyl-CoA + Acetyl-CoA (R08095, EC 2.3.1.16). Catalysed by acetyl-CoA acyltransferase: SporoP33_03960.
O-Phospho-L-serine <=> 3-Phosphonooxypyruvate. O-Phospho-L-serine + 2-Oxoglutarate <=> 3-Phosphonooxypyruvate + L-Glutamate (R04173, EC 2.6.1.52). Catalysed by phosphoserine aminotransferase: SporoP33_14745.
2,3,4,5-Tetrahydrodipicolinate <=> (2S,4S)-4-Hydroxy-2,3,4,5-tetrahydrodipicolinate. 2,3,4,5-Tetrahydrodipicolinate + NAD+ + H2O <=> (2S,4S)-4-Hydroxy-2,3,4,5-tetrahydrodipicolinate + NADH + H+ (R04198, EC 1.17.1.8). Catalysed by 4-hydroxy-tetrahydrodipicolinate reductase: SporoP33_15210.
2,3,4,5-Tetrahydrodipicolinate <=> (2S,4S)-4-Hydroxy-2,3,4,5-tetrahydrodipicolinate. 2,3,4,5-Tetrahydrodipicolinate + NADP+ + H2O <=> (2S,4S)-4-Hydroxy-2,3,4,5-tetrahydrodipicolinate + NADPH + H+ (R04199, EC 1.17.1.8). Catalysed by 4-hydroxy-tetrahydrodipicolinate reductase: SporoP33_15210.
N-Succinyl-LL-2,6-diaminoheptanedioate <=> N-Succinyl-2-L-amino-6-oxoheptanedioate. N-Succinyl-LL-2,6-diaminoheptanedioate + 2-Oxoglutarate <=> N-Succinyl-2-L-amino-6-oxoheptanedioate + L-Glutamate (R04475, EC 2.6.1.17). Catalysed by acetylornithine/N-succinyldiaminopimelate aminotransferase: SporoP33_03230.
3-Sulfocatechol <=> 2-Hydroxymuconate. 3-Sulfocatechol + Oxygen + H2O <=> 2-Hydroxymuconate + Sulfite (R07795, EC 1.13.11.2). Catalysed by catechol 2,3-dioxygenase: SporoP33_03085.
Chloroacetaldehyde <=> Chloroacetic acid. Chloroacetaldehyde + NAD+ + H2O <=> Chloroacetic acid + NADH + H+ (R05286, EC 1.2.1.3). Catalysed by aldehyde dehydrogenase (NAD+): SporoP33_00785, SporoP33_08900, SporoP33_13415.
Chloroacetic acid <=> Glycolate. Chloroacetic acid + H2O <=> Glycolate + Hydrochloric acid (R05287, EC 3.8.1.2). Catalysed by 2-haloacid dehalogenase: SporoP33_12945.
trans-3-Chloro-2-propene-1-ol <=> trans-3-Chloroallyl aldehyde. trans-3-Chloro-2-propene-1-ol + NAD+ <=> trans-3-Chloroallyl aldehyde + NADH + H+ (R05233, EC 1.1.1.1). Catalysed by S-(hydroxymethyl)glutathione dehydrogenase / alcohol dehydrogenase: SporoP33_09040; alcohol dehydrogenase: SporoP33_11600.
trans-3-Chloroallyl aldehyde <=> trans-3-Chloroacrylic acid. trans-3-Chloroallyl aldehyde + H2O <=> trans-3-Chloroacrylic acid + 2 H+ (R05237, EC 1.2.1.3). Catalysed by aldehyde dehydrogenase (NAD+): SporoP33_00785, SporoP33_08900, SporoP33_13415.
cis-3-Chloro-2-propene-1-ol <=> cis-3-Chloroallyl aldehyde. cis-3-Chloro-2-propene-1-ol + NAD+ <=> cis-3-Chloroallyl aldehyde + NADH + H+ (R05234, EC 1.1.1.1). Catalysed by S-(hydroxymethyl)glutathione dehydrogenase / alcohol dehydrogenase: SporoP33_09040; alcohol dehydrogenase: SporoP33_11600.
cis-3-Chloroallyl aldehyde <=> cis-3-Chloroacrylic acid. cis-3-Chloroallyl aldehyde + H2O <=> cis-3-Chloroacrylic acid + 2 H+ (R05238, EC 1.2.1.3). Catalysed by aldehyde dehydrogenase (NAD+): SporoP33_00785, SporoP33_08900, SporoP33_13415.
3-Vinylcatechol <=> 2-Hydroxy-6-oxoocta-2,4,7-trienoate. 3-Vinylcatechol + Oxygen <=> 2-Hydroxy-6-oxoocta-2,4,7-trienoate (R05404, EC 1.13.11.2). Catalysed by catechol 2,3-dioxygenase: SporoP33_03085.
Benzoylacetyl-CoA <=> Benzoyl-CoA. Benzoylacetyl-CoA + CoA <=> Benzoyl-CoA + Acetyl-CoA (R05506, EC 2.3.1.16). Catalysed by acetyl-CoA acyltransferase: SporoP33_03960.
4-Chlorocatechol <=> 5-Chloro-2-hydroxymuconic semialdehyde. 4-Chlorocatechol + Oxygen <=> 5-Chloro-2-hydroxymuconic semialdehyde (R05406, EC 1.13.11.2). Catalysed by catechol 2,3-dioxygenase: SporoP33_03085.
1-Hydroxymethylnaphthalene <=> 1-Naphthaldehyde. 1-Hydroxymethylnaphthalene + NAD+ <=> 1-Naphthaldehyde + NADH + H+ (R06917, EC 1.1.1.1). Catalysed by S-(hydroxymethyl)glutathione dehydrogenase / alcohol dehydrogenase: SporoP33_09040; alcohol dehydrogenase: SporoP33_11600.
(2-Naphthyl)methanol <=> 2-Naphthaldehyde. (2-Naphthyl)methanol + NAD+ <=> 2-Naphthaldehyde + NADH + H+ (R06927, EC 1.1.1.1). Catalysed by S-(hydroxymethyl)glutathione dehydrogenase / alcohol dehydrogenase: SporoP33_09040; alcohol dehydrogenase: SporoP33_11600.
2-Phenylacetamide <=> Phenylacetic acid. 2-Phenylacetamide + H2O <=> Phenylacetic acid + Ammonia (R02540, EC 3.5.1.4). Catalysed by amidase: SporoP33_10005.
Benzamide <=> Benzoate. Benzamide + H2O <=> Benzoate + Ammonia (R05590, EC 3.5.1.4). Catalysed by amidase: SporoP33_10005.
3,24-Dioxocholest-4-en-26-oyl-CoA <=> 3-Oxochol-4-en-24-oyl-CoA. 3,24-Dioxocholest-4-en-26-oyl-CoA + CoA <=> 3-Oxochol-4-en-24-oyl-CoA + Propanoyl-CoA (R13467, EC 2.3.1.16). Catalysed by acetyl-CoA acyltransferase: SporoP33_03960.
3,22-Dioxochol-4-en-24-oyl-CoA <=> 3-Oxopregnene-20-carboxyl-CoA. 3,22-Dioxochol-4-en-24-oyl-CoA + CoA <=> 3-Oxopregnene-20-carboxyl-CoA + Acetyl-CoA (R13471, EC 2.3.1.16). Catalysed by acetyl-CoA acyltransferase: SporoP33_03960.
3-[(3aS,4S,5R,7aS)-5-Hydroxy-7a-methyl-1-oxooctahydro-1H-inden-4-yl]-3-oxopropanoyl-CoA <=> (3aS,4S,5R,7aS)-5-Hydroxy-7a-methyl-1-oxooctahydro-1H-indene-4-carboxyl-CoA + Acetyl-CoA. 3-[(3aS,4S,5R,7aS)-5-Hydroxy-7a-methyl-1-oxooctahydro-1H-inden-4-yl]-3-oxopropanoyl-CoA + CoA <=> (3aS,4S,5R,7aS)-5-Hydroxy-7a-methyl-1-oxooctahydro-1H-indene-4-carboxyl-CoA + Acetyl-CoA (R13479, EC 2.3.1.16). Catalysed by acetyl-CoA acyltransferase: SporoP33_03960.
9-Carboxy-6-methyl-3,7-dioxononanoyl-CoA <=> 7-Carboxy-4-methyl-5-oxoheptanoyl-CoA. 9-Carboxy-6-methyl-3,7-dioxononanoyl-CoA + CoA <=> 7-Carboxy-4-methyl-5-oxoheptanoyl-CoA + Acetyl-CoA (R13483, EC 2.3.1.16). Catalysed by acetyl-CoA acyltransferase: SporoP33_03960.

## Modules complete in this genome
Ectoine biosynthesis, aspartate => ectoine (M00033)
Pentose phosphate pathway, non-oxidative phase, fructose-6P => ribose-5P (M00007)
Assimilatory sulfate reduction, sulfate => H2S (M00176)
Phosphate acetyltransferase-acetate kinase pathway, acetyl-CoA => acetate (M00579)
Dimethylsulfoniopropionate (DMSP) degradation, cleavage pathway, DMSP => propionyl-CoA (M00993)
